Cardiolipin Biosynthesis CL(18:1(9Z)/20:3(11Z,14Z,17Z)/22:5(7Z,10Z,13Z,16Z,19Z)/16:0) (SMP0215508)

Organism: Homo sapiens
Category: Metabolite Pathway / Metabolic

Summary
Cardiolipin (CL) is an important component of the inner mitochondrial membrane where it constitutes about 20% of the total lipid composition. It is essential for the optimal function of numerous enzymes that are involved in mitochondrial energy metabolism (Wikipedia). Cardiolipin biosynthesis occurs mainly in the mitochondria, but there also exists an alternative synthesis route for CDP-diacylglycerol that takes place in the endoplasmic reticulum. This second route may supplement this pathway. All membrane-localized enzymes are coloured dark green in the image. First, dihydroxyacetone phosphate (or glycerone phosphate) from glycolysis is used by the cytosolic enzyme glycerol-3-phosphate dehydrogenase [NAD(+)] to synthesize sn-glycerol 3-phosphate. Second, the mitochondrial outer membrane enzyme glycerol-3-phosphate acyltransferase esterifies an acyl-group to the sn-1 position of sn-glycerol 3-phosphate to form 1-acyl-sn-glycerol 3-phosphate (lysophosphatidic acid or LPA). Third, the enzyme 1-acyl-sn-glycerol-3-phosphate acyltransferase converts LPA into phosphatidic acid (PA or 1,2-diacyl-sn-glycerol 3-phosphate) by esterifying an acyl-group to the sn-2 position of the glycerol backbone. PA is then transferred to the inner mitochondrial membrane to continue cardiolipin synthesis. Fourth, magnesium-dependent phosphatidate cytidylyltransferase catalyzes the conversion of PA into CDP-diacylglycerol. Fifth, CDP-diacylglycerol--glycerol-3-phosphate 3-phosphatidyltransferase synthesizes phosphatidylglycerophosphate (PGP). Sixth, phosphatidylglycerophosphatase and protein-tyrosine phosphatase dephosphorylates PGP to form phosphatidylglycerol (PG). Last, cardiolipin synthase catalyzes the synthesis of cardiolipin by transferring a phosphatidyl group from a second CDP-diacylglycerol to PG. It requires a divalent metal cation cofactor.

Reactions among these elements
1. Dihydroxyacetone phosphate + NADH => Glycerol 3-phosphate + NAD; catalysed by Glycerol-3-phosphate dehydrogenase [NAD(+)], cytoplasmic (GPD1)
2. Oleoyl-CoA + Glycerol 3-phosphate => Coenzyme A + LysoPA(18:1(9Z)/0:0); catalysed by Glycerol-3-phosphate acyltransferase (GPAM), glycerol-3-phosphate acyltransferase

Proteins
Glycerol-3-phosphate dehydrogenase [NAD(+)], cytoplasmic (GPD1, P21695); 1-Acyl-sn-glycerol-3-phosphate acyltransferase epsilon (AGPAT5, Q9NUQ2); Phosphatidate cytidylyltransferase 2 (CDS2, O95674); CDP-diacylglycerol--glycerol-3-phosphate 3-phosphatidyltransferase, mitochondrial (PGS1, Q32NB8); Phosphatidylglycerophosphatase and protein-tyrosine phosphatase 1 (PTPMT1, Q8WUK0); Cardiolipin synthase (CRLS1, Q9UJA2); Glycerol-3-phosphate acyltransferase

Genes in the diagram
GPAM

Metabolites
CDP-DG(22:5(7Z,10Z,13Z,16Z,19Z)/16:0); Coenzyme A; Cytidine monophosphate; Cytidine triphosphate; Dihydroxyacetone phosphate; Eicosatrienoyl-CoA; Glycerol 3-phosphate; Hydrogen Ion; LysoPA(18:1(9Z)/0:0); NAD; NADH; Oleoyl-CoA; PG(16:0/16:0); Phosphate; Pyrophosphate; Water

References
PMID 16678169, PMID 21173190, PMID 22409430, PMID 16460752, PMID 24549054, PMID 7772607, PMID 14702039, PMID 17974005